Generated from BioCyc Pathway/Genome Database (bernardnguyen/RetSynth): uracil degradation III
Organism: an organism or community that the file does not name
4 reactions and 2 genes.

reaction | equation | compartment | EC | gene rule | PMID
pyrimidine oxygenase | uracil + oxygen + FMNH2 -> H+ + (Z)-3-ureidoacrylate peracid + FMN | CCO-CYTOSOL | 1.14.99.46 | b1012 | -
(Z)-3-ureidoacrylate-peracid amidohydrolase | (Z)-3-ureidoacrylate peracid + H2O -> H+ + carbamate + (Z)-3-peroxyaminoacrylate | CCO-CYTOSOL | - | b1011 | -
RXN0-6461 | (Z)-3-peroxyaminoacrylate + a reduced electron acceptor -> aminoacrylate + H2O + H+ + an oxidized electron acceptor | CCO-CYTOSOL | - | - | -
R09983 | H+ + aminoacrylate + H2O -> 3-oxopropanoate + ammonium | CCO-CYTOSOL | - | - | -

Genes: b1011, b1012